Terpenoid backbone biosynthesis in Acidaminococcus intestini RyC-MR95
Subsystem of KBase model GCF_000230275.1, a genome-scale metabolic model of Acidaminococcus intestini RyC-MR95. It holds 13 reactions and 9 genes.
The model file names no subsystems; reactions are grouped by the subsystem or pathway that their identifiers have in BiGG, VMH, KEGG or MetaCyc, so a group may be only a fragment of its pathway.

1. dimethyallyl diphosphate:NADP+ oxidoreductase (rxn04996_c0), EC 1.17.1.2
   NADPH + H+ + 1-Hydroxy-2-methyl-2-butenyl 4-diphosphate → H2O + NADP + DMAPP  (cytosol)
   Genes: ACIN_RS05570

2. Isopentenyl-diphosphate delta3-delta2-isomerase (rxn00830_c0), EC 5.3.3.2
   Isopentenyldiphosphate ⇌ DMAPP  (cytosol)
   Genes: ACIN_RS05565

3. Dimethylallyl-diphosphate:isopentenyl-diphosphate (rxn01213_c0), EC 2.5.1.1
   Isopentenyldiphosphate + DMAPP → PPi + H+ + Geranyldiphosphate  (cytosol)
   Genes: ACIN_RS05265

4. Geranyl-diphosphate:isopentenyl-diphosphate geranyltrans-transferase (rxn01466_c0), EC 2.5.1.10
   Isopentenyldiphosphate + Geranyldiphosphate → PPi + H+ + Farnesyldiphosphate  (cytosol)
   Genes: ACIN_RS05265

5. trans,trans-Farnesyl-diphosphate:isopentenyl-diphosphate farnesyltranstransferase (rxn01486_c0), EC 2.5.1.29
   Isopentenyldiphosphate + Farnesyldiphosphate → PPi + H+ + Geranylgeranyl diphosphate  (cytosol)
   Genes: ACIN_RS00940

6. Undecaprenyl diphosphate synthase (rxn09345_c0), EC 2.5.1.31
   8 Isopentenyldiphosphate + Farnesyldiphosphate ⇌ 8 PPi + 8 H+ + Bactoprenyl diphosphate  (cytosol)
   Genes: ACIN_RS07760

7. 1-Deoxy-D-xylulose-5-phosphate isomeroreductase (rxn03958_c0), EC 1.1.1.267
   NADP + 2-C-methyl-D-erythritol4-phosphate ⇌ NADPH + H+ + 1-deoxy-D-xylulose5-phosphate  (cytosol)
   Genes: ACIN_RS07750

8. 1-hydroxy-2-methyl-2-(E)-butenyl 4-diphosphate reductase (dmpp) (rxn08352_c0), EC 1.17.1.2
   NADH + H+ + 1-Hydroxy-2-methyl-2-butenyl 4-diphosphate → H2O + NAD + DMAPP  (cytosol)
   Genes: ACIN_RS05570

9. isopentenyl-diphosphate:NAD+ oxidoreductase (rxn08756_c0), EC 1.17.1.2
   NADH + H+ + 1-Hydroxy-2-methyl-2-butenyl 4-diphosphate → H2O + NAD + Isopentenyldiphosphate  (cytosol)
   Genes: ACIN_RS05570

10. CTP: 2-C-Methyl-D-erythritol 4-phosphate cytidylyltransferase (rxn03907_c0), EC 2.7.7.60
   CTP + 2-C-methyl-D-erythritol4-phosphate ⇌ PPi + 4--cytidine5-diphospho-2-C-methyl-D-erythritol  (cytosol)
   Genes: ACIN_RS04740

11. ATP:4-(Cytidine 5'-diphospho)-2-C-methyl-D-erythritol 2-phosphotransferase (rxn03908_c0), EC 2.7.1.148
   ATP + 4--cytidine5-diphospho-2-C-methyl-D-erythritol ⇌ ADP + H+ + 2-phospho-4--cytidine5-diphospho-2-C-methyl-D-erythritol  (cytosol)
   Genes: ACIN_RS02545

12. 2-Phospho-4-(cytidine 5'-diphospho)-2-C-methyl-D-erythritol CMP-lyase (cyclizing) (rxn03910_c0), EC 4.6.1.12
   2-phospho-4--cytidine5-diphospho-2-C-methyl-D-erythritol ⇌ CMP + 2-C-methyl-D-erythritol2-4-cyclodiphosphate  (cytosol)
   Genes: ACIN_RS04525

13. isopentenyl-diphosphate:NAD(P)+ oxidoreductase (rxn04113_c0), EC 1.17.1.2
   NADPH + H+ + 1-Hydroxy-2-methyl-2-butenyl 4-diphosphate → H2O + NADP + Isopentenyldiphosphate  (cytosol)
   Genes: ACIN_RS05570

Genes: ACIN_RS05570, ACIN_RS00940, ACIN_RS07750, ACIN_RS05565, ACIN_RS04525, ACIN_RS02545, ACIN_RS04740, ACIN_RS05265, ACIN_RS07760